One subsystem of AGORA2 Streptococcus pneumoniae GA08825, a genome-scale metabolic model of Streptococcus pneumoniae GA08825, version 2.01: 3 reactions.

reaction | equation | compartment | EC | gene rule | PMID
beta-glucuronidase, hyaluronan degradation | H2O + hyaluronan => D-glucuronate + hyaluronan degradation product 1 | extracellular space | 3.2.1.31 | - | -
beta-N-acetylhexosaminidase, hyaluronan degradation | H2O + hyaluronan degradation product 1 => N-acetyl-D-glucosamine + hyaluronan biosynthesis, precursor 1 | extracellular space | 3.2.1.52 | - | -
beta-glucuronidase, hyaluronan degradation | 2 H2O + hyaluronan biosynthesis, precursor 1 => N-acetyl-D-glucosamine + D-glucuronate | extracellular space | 3.2.1.31 | - | -

Subsystem: Hyaluronan metabolism